AGORA2 Lactobacillus reuteri mlc3: Histidine metabolism
Organism: Lactobacillus reuteri mlc3
4 reactions and 4 genes.
Reactions are grouped by the subsystem they have in other AGORA2 strains.

1. formimidoylglutamase (FGLU), EC 3.5.3.8
   N-Formimidoyl-L-glutamate + H2O + H+ -> Formamide + L-glutamate  (cytoplasm)
   Genes: ECM_RS0102435

2. imidazoleglycerol-phosphate dehydratase (IGPDH), EC 4.2.1.19
   D-erythro-1-(Imidazol-4-yl)glycerol 3-phosphate -> H2O + 3-(Imidazol-4-yl)-2-oxopropyl phosphate  (cytoplasm)
   Genes: ECM_RS0108130

3. Imidazole Acetaldeyde Dehydrogenase (IMACTD), EC 1.2.1.3
   H2O + imidazole-4-acetaldehyde + NAD+ -> 2 H+ + imidazol-4-ylacetate + NADH  (cytoplasm)
   Genes: WP_019252018.1

4. iad[c] amidohydrolase (INHINDH), EC 3.5.1.4
   H2O + Indole-3-acetamide -> indole-3-acetate + Ammonium  (cytoplasm)
   Genes: ECM_RS0100265

Genes: ECM_RS0102435, ECM_RS0108130, WP_019252018.1, ECM_RS0100265